One subsystem of Oscillatoria-nigro-viridis (paromita98/RECONSTRUCTION-OF-GENOME-SCALE-METABOLIC-MODEL), a genome-scale metabolic model of an organism or community that the file does not name: 3 reactions and 1 gene.

1. 2-Methyl-3-oxopropanoate:NAD+ oxidoreductase (CoA-propanoylating), EC 1.2.1.27
   NAD + CoA + 3-Oxo-2-methylpropanoate => CO2 + NADH + Propionyl-CoA  (cytosol)
   Genes: NC_019729_1_976207_977715

2. 3-Oxopropanoate:NAD+ oxidoreductase (decarboxylating, CoA-acetylating), EC 1.2.1.27
   H2O + NAD + CoA + 3-Oxo-2-methylpropanoate => H+ + NADH + H2CO3 + Propionyl-CoA  (cytosol)
   Genes: NC_019729_1_976207_977715

3. (S)-Methylmalonate semialdehyde:NAD+ oxidoreductase (CoA-propanoylating), EC 1.2.1.27
   NAD + CoA + (2S)-2-methyl-3-oxopropanoate => CO2 + NADH + Propionyl-CoA  (cytosol)
   Genes: NC_019729_1_976207_977715

Subsystem: 2,4-dinitrotoluene degradation